creinhardtii (AuReMe/aureme_docker): Folate biosynthesis
Organism: Chlamydomonas reinhardtii
19 reactions and 15 genes.

1. 10-Formyltetrahydrofolate:L-glutamate ligase (ADP-forming), EC 6.3.2.17
   ATP + 10-Formyltetrahydrofolate + L-Glutamate -> ADP + Phosphate + 10-Formyltetrahydrofolyl L-glutamate  (mitochondria)
   Genes: Cre05.g239100.t1.1 or Cre05.g239067.t1.1

2. chorismate:L-glutamine aminotransferase, EC 2.6.1.85
   chorismate + L-Glutamine -> 4-Amino-4-deoxychorismate + L-Glutamate  (cytosol)
   Genes: Cre14.g620300.t1.2 and Cre03.g181400.t1.1

3. 4-amino-4-deoxychorismate pyruvate-lyase, EC 4.1.3.38
   4-Amino-4-deoxychorismate -> 4-Aminobenzoate + Pyruvate + H+  (cytosol)
   Genes: Cre13.g576400.t1.2

4. 2-Amino-4-hydroxy-6-hydroxymethyl-7,8-dihydropteridine:4-aminobenzoate 2-amino-4-hydroxydihydropteridine-6-methenyltransferase
   2-Amino-4-hydroxy-6-hydroxymethyl-7,8-dihydropteridine + 4-Aminobenzoate -> Dihydropteroate + H2O  (cytosol)
   Genes: Cre10.g428550.t1.2

5. 7,8-dihydropteroate:L-glutamate ligase (ADP-forming), EC 6.3.2.12, 6.3.2.17
   ATP + Dihydropteroate + L-Glutamate -> ADP + Phosphate + 7,8-Dihydrofolate + H+  (cytosol)
   Genes: Cre03.g176800.t1.1

6. 2-Amino-4-hydroxy-6-hydroxymethyl-7,8-dihydropteridine-diphosphate:4-aminobenzoate 2-amino-4-hydroxydihydropteridine-6-methenyltransferase, EC 2.5.1.15
   2-Amino-7,8-dihydro-4-hydroxy-6-(diphosphooxymethyl)pteridine + 4-Aminobenzoate -> Diphosphate + Dihydropteroate + H+  (cytosol)
   Genes: Cre10.g428550.t1.2

7. 10-Formyltetrahydrofolate:L-glutamate ligase (ADP-forming), EC 6.3.2.17
   ATP + 10-Formyltetrahydrofolate + L-Glutamate -> ADP + Phosphate + 10-Formyltetrahydrofolyl L-glutamate  (cytosol)
   Genes: Cre03.g176800.t1.1

8. Tetrahydrofolate:L-glutamate gamma-ligase (ADP-forming), EC 6.3.2.17
   ATP + 5,6,7,8-Tetrahydrofolate + L-Glutamate -> ADP + Phosphate + Tetrahydrofolyl-[Glu](2)  (cytosol)
   Genes: Cre03.g176800.t1.1

9. gamma-glutamyl hydrolase, EC 3.4.17.11
   Tetrahydrofolyl-[Glu](2) + H2O -> L-Glutamate + 5,6,7,8-Tetrahydrofolate + H+  (cytosol)
   Genes: Cre06.g275050.t1.1

10. Dihydrofolate:NAD+ oxidoreductase
   Folate + Nicotinamide adenine dinucleotide - reduced + H+ -> 7,8-Dihydrofolate + Nicotinamide adenine dinucleotide  (cytosol)
   Genes: Cre17.g715900.t1.2

11. GTP 7,8-8,9-dihydrolase, EC 3.5.4.16
   GTP + H2O -> 2-Amino-4-hydroxy-6-(erythro-1,2,3-trihydroxypropyl)dihydropteridinetriphosphate + Formate + 2 H+  (cytosol)
   Genes: Cre09.g393913.t1.1

12. 2-Amino-4-hydroxy-6-(erythro-1,2,3-trihydroxypropyl) dihydropteridine triphosphate phosphohydrolase (alkaline optimum), EC 3.1.3.1
   2-Amino-4-hydroxy-6-(erythro-1,2,3-trihydroxypropyl)dihydropteridinetriphosphate + 3 H2O -> 2-Amino-4-hydroxy-6-(D-erythro-1,2,3-trihydroxypropyl)-7,8-dihydropteridine + 3 Phosphate + H+  (cytosol)
   Genes: Cre05.g239850.t1.1 or Cre05.g239850.t2.1 or Cre05.g239850.t3.1

13. 2-Amino-4-hydroxy-6-(D-erythro-1,2,3-trihydroxypropyl)-7,8-dihydropteridine glycolaldehyde-lyase
   2-Amino-4-hydroxy-6-(D-erythro-1,2,3-trihydroxypropyl)-7,8-dihydropteridine <-> Glycolaldehyde + 2-Amino-4-hydroxy-6-hydroxymethyl-7,8-dihydropteridine  (cytosol)
   Genes: Cre02.g097450.t1.2

14. ATP:2-amino-4-hydroxy-6-hydroxymethyl-7,8-dihydropteridine 6'-pyrophosphotransferase
   ATP + 2-Amino-4-hydroxy-6-hydroxymethyl-7,8-dihydropteridine -> AMP + 2-Amino-7,8-dihydro-4-hydroxy-6-(diphosphooxymethyl)pteridine  (cytosol)
   Genes: Cre09.g393913.t1.1

15. Dihydroneopterin triphosphate pyrophosphatase, EC 3.6.1.67
   2-Amino-4-hydroxy-6-(erythro-1,2,3-trihydroxypropyl)dihydropteridinetriphosphate + H2O -> Dihydroneopterin phosphate + Diphosphate  (cytosol)
   Genes: Cre03.g184400.t1.2

16. Dihydroneopterin monophosphate dephosphorylase, EC 3.6.1, 3.6.1.-
   Dihydroneopterin phosphate + H2O -> 2-Amino-4-hydroxy-6-(D-erythro-1,2,3-trihydroxypropyl)-7,8-dihydropteridine + Phosphate  (cytosol)
   Genes: Cre03.g184400.t1.2

17. 5,6,7,8-Tetrahydrofolate:NAD+ oxidoreductase
   Folate + 2 Nicotinamide adenine dinucleotide - reduced + 2 H+ -> 5,6,7,8-Tetrahydrofolate + 2 Nicotinamide adenine dinucleotide  (cytosol)
   Genes: Cre17.g715900.t1.2

18. 5,6,7,8-Tetrahydrofolate:NADP+ oxidoreductase
   Folate + 2 Nicotinamide adenine dinucleotide phosphate - reduced + 2 H+ -> 5,6,7,8-Tetrahydrofolate + 2 Nicotinamide adenine dinucleotide phosphate  (cytosol)
   Genes: Cre17.g715900.t1.2

19. Tetrahydrofolate:L-glutamate gamma-ligase (ADP-forming)
   ATP + 5,6,7,8-Tetrahydrofolate + L-Glutamate -> ADP + Phosphate + Tetrahydrofolyl-[Glu](2)  (mitochondria)
   Genes: Cre05.g239067.t1.1

Genes: Cre02.g097450.t1.2, Cre03.g176800.t1.1, Cre05.g239100.t1.1, Cre05.g239067.t1.1, Cre13.g576400.t1.2, Cre14.g620300.t1.2, Cre03.g181400.t1.1, Cre05.g239850.t1.1, Cre05.g239850.t2.1, Cre05.g239850.t3.1, Cre17.g715900.t1.2, Cre10.g428550.t1.2, Cre03.g184400.t1.2, Cre09.g393913.t1.1, Cre06.g275050.t1.1